L-isoleucine degradation II in Roseicyclus elongatus
Subsystem of Roseibacterium-elongatum (paromita98/RECONSTRUCTION-OF-GENOME-SCALE-METABOLIC-MODEL), a genome-scale metabolic model of Roseicyclus elongatus. It holds 21 reactions and 2 genes.

1. Ethanol:NAD+ oxidoreductase, EC 1.1.1.1
   NAD + Ethanol <=> H+ + NADH + Acetaldehyde  (cytosol)

2. Glycerol:NAD+ oxidoreductase, EC 1.1.1.1
   NAD + Glycerol <=> H+ + NADH + D-Glyceraldehyde  (cytosol)

3. L-Leucine:2-oxoglutarate aminotransferase, EC 2.6.1.42
   2-Oxoglutarate + L-Leucine <=> L-Glutamate + 4MOP  (cytosol)
   Genes: NZ_CP004372_1_1203467_1204297

4. L-Valine:2-oxoglutarate aminotransferase, EC 2.6.1.42
   2-Oxoglutarate + L-Valine <=> L-Glutamate + 3-Methyl-2-oxobutanoate  (cytosol)
   Genes: NZ_CP004372_1_1203467_1204297

5. L-Isoleucine:2-oxoglutarate aminotransferase, EC 2.6.1.42
   2-Oxoglutarate + L-Isoleucine <=> L-Glutamate + 3MOP  (cytosol)
   Genes: NZ_CP004372_1_1203467_1204297

6. (3S)-3-Methyl-2-oxopentanoate carboxy-lyase, EC 4.1.1.72
   H+ + 3MOP => CO2 + 2-Methylbutanal  (cytosol)

7. Retinol:NAD+ oxidoreductase, EC 1.1.1.105
   NAD + Retinol <=> H+ + NADH + Retinal  (cytosol)
   Genes: NZ_CP004372_1_1499462_1498662

8. Propane-1,3-diol:NAD+ 1-oxidoreductase, EC 1.1.1.1
   H+ + NADH + Propanal <=> NAD + Optal  (cytosol)

9. Phenylethylalcohol:NAD+ oxidoreductase, EC 1.1.1.1
   NAD + 2-phenylethanol <=> H+ + NADH + alpha-Tolualdehyde  (cytosol)

10. 4-Hydroxyphenylethanol:NAD+ oxidoreductase, EC 1.1.1.1
   NAD + Tyrosol <=> H+ + NADH + 4-Hydroxyphenylacetaldehyde  (cytosol)

11. rxn03282, EC 1.1.1.1
   NAD + 5beta-Cholestane-3alpha,7alpha,26-triol <=> H+ + NADH + 3alpha,7alpha-Dihydroxy-5beta-cholestan-26-al  (cytosol)

12. 3,4-Dihydroxyphenylethyleneglycol:NAD+ oxidoreductase, EC 1.1.1.1
   NAD + 3,4-Dihydroxyphenylethyleneglycol <=> H+ + NADH + 3,4-Dihydroxymandelaldehyde  (cytosol)

13. 3-Methylbutanol:NAD(P) oxidoreductase, EC 1.1.1.1
   NAD + Isoamyl alcohol <=> H+ + NADH + 3-Methylbutanal  (cytosol)

14. 1-hydroxymethylnaphthalene:NAD+ oxidoreductase, EC 1.1.1.1
   NAD + 1-Naphthalenemethanol <=> H+ + NADH + 1-Naphthaldehyde  (cytosol)

15. (2-naphthyl)methanol:NAD+ oxidoreductase, EC 1.1.1.1
   NAD + (2-Naphthyl)methanol <=> H+ + NADH + 2-Naphthaldehyde  (cytosol)

16. Trichloroethanol:NAD+ oxidoreductase, EC 1.1.1.1
   H+ + NADH + Chloral hydrate => H2O + NAD + Trichloroethanol  (cytosol)

17. alcophosphamide:NAD+ oxidoreductase, EC 1.1.1.1
   H+ + NADH + Aldophosphamide <=> NAD + Alcophosphamide  (cytosol)

18. 2-phenyl-1,3-propanediol monocarbamate:NAD+ oxidoreductase, EC 1.1.1.1
   NAD + 2-Phenyl-1,3-propanediol monocarbamate <=> H+ + NADH + 3-Carbamoyl-2-phenylpropionaldehyde  (cytosol)

19. 4-hydroxy-5-phenyltetrahydro-1,3-oxazin-2-one:NAD+ oxidoreductase, EC 1.1.1.1
   NAD + 4-Hydroxy-5-phenyltetrahydro-1,3-oxazin-2-one <=> H+ + NADH + 5-Phenyl-1,3-oxazinane-2,4-dione  (cytosol)

20. trans-3-Chloro-2-propene-1-ol:NAD+ oxidoreductase, EC 1.1.1.1
   NAD + trans-3-Chloro-2-propene-1-ol <=> H+ + NADH + 3-Chloroallyl aldehyde  (cytosol)

21. cis-3-Chloro-2-propene-1-ol:NAD+ oxidoreductase, EC 1.1.1.1
   NAD + cis-3-Chloro-2-propene-1-ol <=> H+ + NADH + cis-3-Chloroallyl aldehyde  (cytosol)